akk_GCF_026072915.1 (Zhangjyfree/fast-mic-manuscript): tRNA charging
Organism: an organism or community that the file does not name
21 reactions and 21 genes.

reaction | equation | compartment | EC | gene rule | PMID
L-Tyrosine:tRNA(Tyr) ligase (AMP-forming) | ATP + L-Tyrosine + tRNA(Tyr) ⇌ PPi + H+ + AMP + L-Tyrosyl-tRNA(Tyr) | cytosol | 6.1.1.1 | NZ_AP025943_1_1801 | -
L-Alanine:tRNA(Ala) ligase (AMP-forming) | ATP + L-Alanine + tRNA(Ala) ⇌ PPi + H+ + AMP + L-Alanyl-tRNA | cytosol | 6.1.1.7 | NZ_AP025943_1_407 | -
L-Arginine:tRNA(Arg) ligase (AMP-forming) | ATP + L-Arginine + tRNA(Arg) ⇌ PPi + H+ + AMP + L-Arginyl-tRNA | cytosol | 6.1.1.19 | NZ_AP025943_1_2556 | -
L-Aspartate:tRNAAsn ligase (AMP-forming) | ATP + L-Aspartate + tRNA(Asn) → PPi + H+ + AMP + Asp-tRNA(Asn) | cytosol | 6.1.1.23 | NZ_AP025943_1_382 | -
L-Asparagine:tRNA(Asn) ligase (AMP-forming) | ATP + L-Asparagine + tRNA(Asn) ⇌ PPi + H+ + AMP + Asn-tRNA(Asn) | cytosol | 6.1.1.22 | NZ_AP025943_1_813 | -
L-Cysteine:tRNA(Cys) ligase (AMP-forming) | ATP + L-Cysteine + tRNA(Cys) ⇌ PPi + H+ + AMP + L-Cysteinyl-tRNA(Cys) | cytosol | 6.1.1.16 | NZ_AP025943_1_1203 | -
L-Glutamine:tRNA(Gln) ligase (AMP-forming) | ATP + L-Glutamine + tRNA(Gln) ⇌ PPi + H+ + AMP + Gln-tRNA(Gln) | cytosol | 6.1.1.18 | NZ_AP025943_1_1454 | -
Glycine:tRNA(Gly) ligase (AMP-forming) | ATP + Glycine + tRNA(Gly) → PPi + H+ + AMP + Glycyl-tRNA(Gly) | cytosol | 6.1.1.14 | NZ_AP025943_1_2497 | -
L-Histidine:tRNA(His) ligase (AMP-forming) | ATP + L-Histidine + tRNA(His) ⇌ PPi + H+ + AMP + L-Histidyl-tRNA(His) | cytosol | 6.1.1.21 | NZ_AP025943_1_381 | -
L-Isoleucine:tRNA(Ile) ligase (AMP-forming) | ATP + L-Isoleucine + tRNA(Ile) → PPi + H+ + AMP + L-Isoleucyl-tRNA(Ile) | cytosol | 6.1.1.5 | NZ_AP025943_1_1741 or NZ_AP025943_1_553 | -
L-Leucine:tRNA(Leu) ligase (AMP-forming) | ATP + L-Leucine + tRNA(Leu) ⇌ PPi + H+ + AMP + L-Leucyl-tRNA | cytosol | 6.1.1.4 | NZ_AP025943_1_553 or NZ_AP025943_1_83 | -
L-Methionine:tRNAMet ligase (AMP-forming) | ATP + L-Methionine + tRNA(Met) ⇌ PPi + H+ + AMP + L-Methionyl-tRNA | cytosol | 6.1.1.10 | NZ_AP025943_1_2187 | -
L-Phenylalanine:tRNA(Ala) ligase (AMP-forming) | ATP + L-Phenylalanine + tRNA(Phe) ⇌ PPi + H+ + AMP + L-Phenylalanyl-tRNA(Phe) | cytosol | 6.1.1.20 | NZ_AP025943_1_2422 and NZ_AP025943_1_2423 | -
L-Proline:tRNA(Pro) ligase (AMP-forming) | ATP + L-Proline + tRNA(Pro) ⇌ PPi + 2 H+ + AMP + L-Prolyl-tRNA(Pro) | cytosol | 6.1.1.15 | NZ_AP025943_1_35 | -
L-Serine:tRNA(Ser) ligase (AMP-forming) | ATP + L-Serine + tRNA(Ser) ⇌ PPi + 2 H+ + AMP + L-Seryl-tRNA(Ser) | cytosol | 6.1.1.11 | NZ_AP025943_1_2449 | -
L-Threonine:tRNA(Thr) ligase (AMP-forming) | ATP + L-Threonine + tRNA(Thr) ⇌ PPi + 2 H+ + AMP + L-Threonyl-tRNA(Thr) | cytosol | 6.1.1.3 | NZ_AP025943_1_2154 | -
L-Tryptophan -tRNA(Trp) ligase (AMP-forming) | ATP + L-Tryptophan + tRNA(Trp) → PPi + H+ + AMP + L-Tryptophanyl-tRNA(Trp) | cytosol | 6.1.1.2 | NZ_AP025943_1_1890 | -
L-Valine:tRNAVal ligase (AMP-forming) | ATP + L-Valine + tRNA(Val) ⇌ PPi + H+ + AMP + L-Valyl-tRNA(Val) | cytosol | 6.1.1.9 | NZ_AP025943_1_1741 or NZ_AP025943_1_553 | -
L-Aspartate:tRNA(Asp) ligase (AMP-forming) | ATP + L-Aspartate + tRNA(Asp) ⇌ PPi + H+ + AMP + L-Aspartyl-tRNA(Asp) | cytosol | 6.1.1.23 | NZ_AP025943_1_382 | -
L-Glutamate:tRNA(Glu) ligase (AMP-forming) | ATP + L-Glutamate + tRNA-Glu → PPi + H+ + AMP + L-Glutamyl-tRNA-Glu | cytosol | 6.1.1.17 | NZ_AP025943_1_2266 | -
Lysyl-tRNA synthetase | ATP + L-Lysine + tRNA(Lys) ⇌ PPi + H+ + AMP + L-Lysine-tRNA (Lys) | cytosol | 6.1.1.6 | NZ_AP025943_1_1022 | -